AGORA2 Enterococcus faecium UAA1025: Nucleotide interconversion
Organism: Enterococcus faecium UAA1025
57 reactions and 35 genes.

1. Adenylate Kinase (ADK1), EC 2.7.4.3
   AMP + ATP <-> 2 ADP  (cytosol)
   Genes: 1158551.3.127_17.peg

2. Adentylate Kinase (GTP) (ADK3), EC 2.7.4.10, 2.7.4.4
   AMP + GTP <-> ADP + GDP  (cytosol)
   Genes: 1158551.3.127_17.peg

3. Adenylate Cyclase (ADNCYC), EC 4.6.1.1
   ATP -> 3,5-cyclic AMP(1-) + Diphosphate  (cytosol)
   Genes: U9Y_RS08280 or U9Y_RS08280

4. ADPribose Diphosphatase (ADPRDP), EC 3.6.1.13
   ADPribose + H2O -> AMP + 2 H+ + alpha-D-Ribose 5-phosphate  (cytosol)
   Genes: U9Y_RS11810

5. 3, 5-Bisphosphate Nucleotidase (BPNT), EC 3.1.3.7, 3.1.3.97
   H2O + adenosine 3,5-bismonophosphate(4-) -> AMP + phosphate  (cytosol)

6. ATPcytidine 5-Phosphotransferase (CYTDK1), EC 2.7.1.213, 2.7.1.48
   ATP + Cytidine -> ADP + CMP + H+  (cytosol)
   Genes: U9Y_RS04950

7. cytidine kinase (GTP) (CYTDK2), EC 2.7.1.213, 2.7.1.48
   Cytidine + GTP -> CMP + GDP + H+  (cytosol)
   Genes: U9Y_RS04950

8. Cytidylate Kinase (CMP) (CYTK1), EC 2.7.4.14, 2.7.4.25
   ATP + CMP <-> ADP + CDP  (cytosol)
   Genes: U9Y_RS16780

9. adenylate kinase (CTP) (ADK5)
   AMP + CTP <-> ADP + CDP  (cytosol)
   Genes: 1158551.3.127_17.peg

10. Nucleoside-Diphosphate Kinase (ATP:CDP) (NDPK3), EC 2.7.4.6
   ATP + CDP <-> ADP + CTP  (cytosol)
   Genes: U9Y_RS12220

11. ribonucleoside-triphosphate reductase (CTP) (RNTR3), EC 1.17.4.2
   CTP + Reduced thioredoxin -> dCTP + H2O + Oxidized thioredoxin  (cytosol)
   Genes: U9Y_RS12730

12. adenylate kinase (dCTP) (ADK8)
   AMP + dCTP <-> ADP + dCDP  (cytosol)
   Genes: 1158551.3.127_17.peg

13. Cytidylate Kinase (dCMP) (CYTK2), EC 2.7.4.13, 2.7.4.14, 2.7.4.25
   ATP + dCMP <-> ADP + dCDP  (cytosol)
   Genes: U9Y_RS16780

14. Nucleoside-Diphosphate Kinase (ATP:dCDP) (NDPK7), EC 2.7.4.6
   ATP + dCDP <-> ADP + dCTP  (cytosol)
   Genes: U9Y_RS12220

15. Ribonucleoside-Diphosphate Reductase (CDP) (RNDR3), EC 1.17.4.1
   CDP + Reduced thioredoxin -> dCDP + H2O + Oxidized thioredoxin  (cytosol)
   Genes: (U9Y_RS12310 or U9Y_RS06195) and (U9Y_RS06200 or U9Y_RS08095) and (U9Y_RS06205 or U9Y_RS08100 or U9Y_RS06210)

16. Deoxyadenosine Kinase (DADNK), EC 2.7.1.145, 2.7.1.74, 2.7.1.76
   ATP + 2-deoxyadenosine -> ADP + dAMP(2-) + H+  (cytosol)
   Genes: (U9Y_RS05215 or U9Y_RS12180 or U9Y_RS06095) and (U9Y_RS12180 or U9Y_RS06095 or U9Y_RS05215)

17. ATP:AMP Phosphotransferase Ec:2.7.4.11 (r0345)
   ATP + dAMP(2-) <-> ADP + dADP  (cytosol)
   Genes: U9Y_RS04505

18. adenylate kinase (dATP) (ADK7)
   AMP + dATP <-> ADP + dADP  (cytosol)
   Genes: 1158551.3.127_17.peg

19. guanylate kinase (GMPdATP) (GK2), EC 2.7.4.8
   dATP + GMP <-> dADP + GDP  (cytosol)
   Genes: U9Y_RS09905 or U9Y_RS15255

20. Nucleoside-Diphosphate Kinase (ATP:dADP) (NDPK8), EC 2.7.4.6
   ATP + dADP <-> ADP + dATP  (cytosol)
   Genes: U9Y_RS12220

21. Deoxyuridine Kinase (ATP:Deoxyuridine) (DURIK1), EC 2.7.1.145, 2.7.1.21
   ATP + Deoxyuridine -> ADP + dUMP + H+  (cytosol)
   Genes: U9Y_RS07710

22. Thymidylate Synthase (TMDS), EC 2.1.1.45
   dUMP + 5,10-Methylenetetrahydrofolate -> 7,8-Dihydrofolate + dTMP  (cytosol)
   Genes: 1158551.3.1838_20.peg

23. DTMP Kinase (DTMPK), EC 2.7.4.12, 2.7.4.13, 2.7.4.9
   ATP + dTMP -> ADP + dTDP  (cytosol)
   Genes: U9Y_RS12690

24. adenylate kinase (dTTP) (ADK10)
   AMP + dTTP <-> ADP + dTDP  (cytosol)
   Genes: 1158551.3.127_17.peg

25. Nucleoside-Diphosphate Kinase (ATP:dTDP) (NDPK4), EC 2.7.4.6
   ATP + dTDP <-> ADP + dTTP  (cytosol)
   Genes: U9Y_RS12220

26. Deoxyuridine Phosphorylase (DURIPP), EC 2.4.2.1, 2.4.2.2, 2.4.2.3, 2.4.2.4
   Deoxyuridine + phosphate <-> 2-Deoxy-D-ribose 1-phosphate + uracil  (cytosol)
   Genes: (U9Y_RS04350 or U9Y_RS04355) or U9Y_RS04310

27. Nucleoside-Diphosphate Kinase (ATP:GDP) (NDPK1), EC 2.7.4.6
   ATP + GDP <-> ADP + GTP  (cytosol)
   Genes: U9Y_RS12220

28. Nucleoside-Diphosphate Kinase (ATP:UDP) (NDPK2), EC 2.7.4.6
   ATP + UDP <-> ADP + UTP  (cytosol)
   Genes: 1158551.3.894_16.peg

29. CTP Synthase (NH3) (CTPS1), EC 6.3.4.2
   ATP + Ammonium + UTP -> ADP + CTP + 2 H+ + phosphate  (cytosol)
   Genes: U9Y_RS12595

30. UTPcytidine 5-phosphotransferase (CYTDK4), EC 2.7.1.48
   Cytidine + UTP -> CMP + H+ + UDP  (cytosol)
   Genes: U9Y_RS04950

31. ribonucleoside-triphosphate reductase (UTP) (RNTR4), EC 1.17.4.2
   Reduced thioredoxin + UTP -> dUTP + H2O + Oxidized thioredoxin  (cytosol)
   Genes: U9Y_RS12730

32. adenylate kinase (dUTP) (ADK11)
   AMP + dUTP <-> ADP + dUDP  (cytosol)
   Genes: 1158551.3.127_17.peg

33. Nucleoside-Diphosphate Kinase (ATP:dUDP) (NDPK6), EC 2.7.4.6
   ATP + dUDP <-> ADP + dUTP  (cytosol)
   Genes: U9Y_RS12220

34. Uridine triphosphate:AMP phosphotransferase (UTPATPT), EC 2.7.4.10
   AMP + UTP <-> ADP + UDP  (cytosol)
   Genes: 1158551.3.127_17.peg

35. Purine-Nucleoside Phosphorylase (Adenosine) (PUNP1), EC 2.4.2.1
   Adenosine + phosphate <-> Adenine + alpha-D-Ribose 1-phosphate  (cytosol)
   Genes: U9Y_RS04355 or U9Y_RS04350

36. adenine deaminase (ADD), EC 3.5.4.2
   Adenine + H2O + H+ -> Hypoxanthine + Ammonium  (cytosol)
   Genes: U9Y_RS08475

37. Purine-Nucleoside Phosphorylase (Xanthosine) (PUNP7), EC 2.4.2.-, 2.4.2.1
   phosphate + xanthosine <-> alpha-D-Ribose 1-phosphate + Xanthine  (cytosol)
   Genes: U9Y_RS04350 or U9Y_RS04355

38. Ribonucleoside-Diphosphate Reductase (ADP) (RNDR1), EC 1.17.4.1
   ADP + Reduced thioredoxin -> dADP + H2O + Oxidized thioredoxin  (cytosol)
   Genes: (U9Y_RS06205 or U9Y_RS08100 or U9Y_RS06210) and (U9Y_RS12310 or U9Y_RS06195) and (U9Y_RS06200 or U9Y_RS08095)

39. Ribonucleoside-Diphosphate Reductase (GDP) (RNDR2), EC 1.17.4.1
   GDP + Reduced thioredoxin -> dGDP + H2O + Oxidized thioredoxin  (cytosol)
   Genes: (U9Y_RS08100 or U9Y_RS06205 or U9Y_RS06210) and (U9Y_RS06200 or U9Y_RS08095) and (U9Y_RS12310 or U9Y_RS06195)

40. adenylate kinase (dGTP) (ADK9)
   AMP + dGTP <-> ADP + dGDP  (cytosol)
   Genes: 1158551.3.127_17.peg

41. Deoxyguanylate Kinase (dGMP:ATP) (DGK1), EC 2.7.4.12, 2.7.4.13, 2.7.4.8
   ATP + dGMP <-> ADP + dGDP  (cytosol)
   Genes: U9Y_RS15255 or U9Y_RS09905

42. Nucleoside-Diphosphate Kinase (ATP:dGDP) (NDPK5), EC 2.7.4.6
   ATP + dGDP <-> ADP + dGTP  (cytosol)
   Genes: U9Y_RS12220

43. Nucleoside triphosphate tripolyhydrolase (NTPTP1), EC 3.1.5.1
   dGTP + H2O -> Deoxyguanosine + triphosphate(5-)  (cytosol)
   Genes: U9Y_RS18225

44. ATP:Deoxyguanosine 5-Phosphotransferase (r0456), EC 2.7.1.113
   ATP + Deoxyguanosine -> ADP + dGMP + H+  (cytosol)
   Genes: (U9Y_RS05215 or U9Y_RS12180 or U9Y_RS06095) and (U9Y_RS12180 or U9Y_RS06095 or U9Y_RS05215)

45. adenylate kinase (Inorganic triphosphate) (ADK2), EC 2.7.4.3
   AMP + triphosphate(5-) <-> ADP + Diphosphate  (cytosol)
   Genes: U9Y_RS04505

46. Ribonucleoside-Diphosphate Reductase (UDP) (RNDR4), EC 1.17.4.1
   Reduced thioredoxin + UDP -> dUDP + H2O + Oxidized thioredoxin  (cytosol)
   Genes: (U9Y_RS06210 or U9Y_RS08100 or U9Y_RS06205) and (U9Y_RS06195 or U9Y_RS12310) and (U9Y_RS06200 or U9Y_RS08095)

47. ribonucleoside-triphosphate reductase (ATP) (RNTR1), EC 1.17.4.2
   ATP + Reduced thioredoxin -> dATP + H2O + Oxidized thioredoxin  (cytosol)
   Genes: U9Y_RS12730

48. ribonucleoside-triphosphate reductase (GTP) (RNTR2), EC 1.17.4.2
   GTP + Reduced thioredoxin -> dGTP + H2O + Oxidized thioredoxin  (cytosol)
   Genes: U9Y_RS12730

49. Thymidine Kinase (ATP:Thymidine) (TMDK1), EC 2.7.1.145, 2.7.1.21
   ATP + Thymidine -> ADP + dTMP + H+  (cytosol)
   Genes: U9Y_RS07710

50. uridylate kinase (UMP) (URIDK1), EC 2.7.4.22
   ATP + UMP -> ADP + UDP  (cytosol)
   Genes: 1158551.3.1278_15.peg

51. Adenylosuccinate Synthase (ADSS), EC 6.3.4.4
   L-aspartate + GTP + IMP -> N6-(1,2-Dicarboxyethyl)-AMP + GDP + 2 H+ + phosphate  (cytosol)
   Genes: 1158551.3.31.peg

52. ITPcytidine 5-phosphotransferase (CYTDK3), EC 2.7.4.14
   Cytidine + ITP(3-) -> CMP + H+ + IDP(3-)  (cytosol)
   Genes: U9Y_RS16780

53. Nucleoside-Diphosphate Kinase (ATP:IDP) (NDPK9), EC 2.7.4.6
   ATP + IDP(3-) <-> ADP + ITP(3-)  (cytosol)
   Genes: U9Y_RS12220

54. Guanylate Kinase (GMP:ATP) (GK1), EC 2.7.4.8
   ATP + GMP <-> ADP + GDP  (cytosol)
   Genes: U9Y_RS09905 or U9Y_RS15255

55. GMP Reductase (GMPR), EC 1.7.1.7
   GMP + 2 H+ + NADPH -> IMP + NADP+ + Ammonium  (cytosol)
   Genes: 1158551.3.1739.peg

56. IMP Dehydrogenase (IMPD), EC 1.1.1.205
   H2O + IMP + NAD+ -> H+ + NADH + Xanthosine 5-phosphate  (cytosol)
   Genes: 1158551.3.82_19.peg

57. GMP Synthase (GMPS2), EC 6.3.5.2
   ATP + L-glutamine + H2O + Xanthosine 5-phosphate -> AMP + L-glutamate + GMP + 2 H+ + Diphosphate  (cytosol)
   Genes: 1158551.3.4_17.peg